# Biosynthesis of secondary metabolites - Xylella fastidiosa subsp. fastidiosa GB514 (part 2 of 2)
KEGG pathway xff01110
Organism: Xylella fastidiosa subsp. fastidiosa GB514 (Prokaryotes > Bacteria > other Gammaproteobacteria > Xylella)
The steps and any description are KEGG's general ones. This genome's genes are matched to them by orthology.

Further reactions
- Anthraniloyl-CoA <=> 2-Methylquinolin-4-ol. Anthraniloyl-CoA + 2 Malonyl-CoA <=> 2-Methylquinolin-4-ol + 3 CO2 + 3 CoA (R12049, EC 2.3.1.-). Catalysed by acyl carrier protein: acpP (XFLM_01710), XFLM_03910.
- Indoleglycerol phosphate <=> Indole. Indoleglycerol phosphate <=> Indole + D-Glyceraldehyde 3-phosphate (R02340, EC 4.2.1.20). Catalysed by tryptophan synthase alpha chain: trpA; tryptophan synthase beta chain: XFLM_08605.
- L-Methionine <=> S-Adenosyl-L-methionine. Orthophosphate + Diphosphate + S-Adenosyl-L-methionine <=> ATP + L-Methionine + H2O (R00177, EC 2.5.1.6). Catalysed by S-adenosylmethionine synthetase: XFLM_02675.
- Prephenate <=> L-Arogenate. Oxaloacetate + L-Arogenate <=> L-Aspartate + Prephenate (R01731, EC 2.6.1.57). Catalysed by aromatic-amino-acid transaminase: XFLM_05365.
- L-Arogenate <=> L-Phenylalanine. L-Arogenate <=> L-Phenylalanine + H2O + CO2 (R00691, EC 4.2.1.51). Catalysed by chorismate mutase / prephenate dehydratase: XFLM_00905.
- O-Acetyl-L-serine + Hydrogen sulfide <=> L-Cysteine. O-Acetyl-L-serine + Hydrogen sulfide <=> L-Cysteine + Acetate (R00897, EC 2.5.1.47). Catalysed by cysteine synthase: XFLM_05760.
- L-Glutamate + L-Cysteine => gamma-L-Glutamyl-L-cysteine. ATP + L-Glutamate + L-Cysteine <=> ADP + Orthophosphate + gamma-L-Glutamyl-L-cysteine (R00894, EC 6.3.2.2). Catalysed by glutamate---cysteine ligase: XFLM_08840.
- trans,trans-Farnesyl diphosphate <=> di-trans,poly-cis-Undecaprenyl diphosphate. trans,trans-Farnesyl diphosphate + 8 Isopentenyl diphosphate <=> di-trans,poly-cis-Undecaprenyl diphosphate + 8 Diphosphate (R06447, EC 2.5.1.31). Catalysed by undecaprenyl diphosphate synthase: XFLM_07045.
- trans,trans-Farnesyl diphosphate <=> all-trans-Octaprenyl diphosphate. trans,trans-Farnesyl diphosphate + 5 Isopentenyl diphosphate <=> all-trans-Octaprenyl diphosphate + 5 Diphosphate (R09248, EC 2.5.1.90). Catalysed by octaprenyl-diphosphate synthase: XFLM_08670.
- Acyl-carrier protein + Malonyl-CoA <=> Malonyl-[acyl-carrier protein]. Malonyl-CoA + Acyl-carrier protein <=> CoA + Malonyl-[acyl-carrier protein] (R01626, EC 2.3.1.39). Catalysed by [acyl-carrier-protein] S-malonyltransferase: XFLM_01720.
- Acetyl-CoA <=> Malonyl-CoA. ATP + Acetyl-CoA + HCO3- <=> ADP + Orthophosphate + Malonyl-CoA (R00742, EC 6.4.1.2). Catalysed by acetyl-CoA carboxylase, biotin carboxylase subunit: XFLM_05425; acetyl-CoA carboxylase carboxyl transferase subunit alpha: XFLM_06115; acetyl-CoA carboxylase carboxyl transferase subunit beta: XFLM_09015; acetyl-CoA carboxylase biotin carboxyl carrier protein: XFLM_05420.
- Acetate <=> Acetyl-CoA. ATP + Acetate + CoA <=> AMP + Diphosphate + Acetyl-CoA (R00235, EC 6.2.1.1). Catalysed by acetyl-CoA synthetase: XFLM_00570.
- cis-beta-D-Glucosyl-2-hydroxycinnamate <=> cis-2-Hydroxycinnamate. cis-beta-D-Glucosyl-2-hydroxycinnamate + H2O <=> cis-2-Hydroxycinnamate + D-Glucose (R04998, EC 3.2.1.21). Catalysed by beta-glucosidase: XFLM_02470.
- Malonyl-CoA <=> Dodecanoyl-[acyl-carrier protein]. Malonyl-CoA + Acetyl-CoA <=> Dodecanoyl-[acyl-carrier protein] (R11671). Catalysed by 3-oxoacyl-[acyl-carrier protein] reductase: fabG (XFLM_01715), fabG (XFLM_05985); [acyl-carrier-protein] S-malonyltransferase: XFLM_01720.
- Pyruvate <=> Phosphoenolpyruvate. ATP + Pyruvate + H2O <=> AMP + Phosphoenolpyruvate + Orthophosphate (R00199, EC 2.7.9.2). Catalysed by pyruvate, water dikinase: XFLM_08075.
- Pyruvate <=> Phosphoenolpyruvate. ATP + Pyruvate <=> ADP + Phosphoenolpyruvate (R00200, EC 2.7.1.40). Catalysed by pyruvate kinase: XFLM_03685.
- Pyruvate <=> Acetyl-CoA. Pyruvate + CoA + NAD+ <=> Acetyl-CoA + CO2 + NADH + H+ (R00209, EC 1.2.1.104). Catalysed by pyruvate dehydrogenase E1 component: aceE (XFLM_01725); pyruvate dehydrogenase E2 component (dihydrolipoyllysine-residue acetyltransferase): XFLM_03465.
- L-Tyrosine <=> 3-(4-Hydroxyphenyl)pyruvate. L-Tyrosine + 2-Oxoglutarate <=> 3-(4-Hydroxyphenyl)pyruvate + L-Glutamate (R00734, EC 2.6.1.57, 2.6.1.9). Catalysed by histidinol-phosphate aminotransferase: XFLM_00390; aromatic-amino-acid transaminase: XFLM_05365.
- Dimethylallyl diphosphate <=> tRNA containing 6-isopentenyladenosine. Dimethylallyl diphosphate + tRNA adenine <=> Diphosphate + tRNA containing 6-isopentenyladenosine (R01122, EC 2.5.1.75). Catalysed by tRNA dimethylallyltransferase: miaA (XFLM_05595).
- Dimethylallyl diphosphate <=> 1-Hydroxy-2-methyl-2-butenyl 4-diphosphate. Dimethylallyl diphosphate + 2 Oxidized ferredoxin + H2O <=> 1-Hydroxy-2-methyl-2-butenyl 4-diphosphate + 2 Reduced ferredoxin + 2 H+ (R08210, EC 1.17.7.4). Catalysed by 4-hydroxy-3-methylbut-2-en-1-yl diphosphate reductase: ispH.
- Menaquinone <=> Menaquinol. Menaquinone + H+ + NADH <=> Menaquinol + NAD+ (R02964, EC 1.6.5.2). Catalysed by NAD(P)H dehydrogenase (quinone): XFLM_07340, XFLM_07510; NAD(P)H dehydrogenase (quinone): XFLM_06280.
- Phylloquinol <=> Phylloquinone. Phylloquinone + NADH + H+ <=> Phylloquinol + NAD+ (R03816, EC 1.6.5.2). Catalysed by NAD(P)H dehydrogenase (quinone): XFLM_07340, XFLM_07510; NAD(P)H dehydrogenase (quinone): XFLM_06280.
- L-Valine <=> 3-Methyl-2-oxobutanoic acid. L-Valine + Pyruvate <=> 3-Methyl-2-oxobutanoic acid + L-Alanine (R01215, EC 2.6.1.66). Catalysed by alanine-synthesizing transaminase: XFLM_01220.
- 2-Oxoglutarate <=> Succinyl-CoA. 2-Oxoglutarate + CoA + NAD+ <=> Succinyl-CoA + CO2 + NADH + H+ (R08549, EC 1.2.1.105). Catalysed by 2-oxoglutarate dehydrogenase E1 component: sucA (XFLM_09420); 2-oxoglutarate dehydrogenase E2 component (dihydrolipoamide succinyltransferase): XFLM_09415.
- L-Glutamate <=> 2-Oxoglutarate. 2 L-Glutamate + NADP+ <=> L-Glutamine + 2-Oxoglutarate + NADPH + H+ (R00114, EC 1.4.1.13). Catalysed by glutamate synthase (NADPH) large chain: gltB (XFLM_04830); glutamate synthase (NADPH) small chain: gltD (XFLM_04825).
- L-Glutamate <=> L-Glutamyl 5-phosphate. ATP + L-Glutamate <=> ADP + L-Glutamyl 5-phosphate (R00239, EC 2.7.2.11). Catalysed by glutamate 5-kinase: XFLM_06855.
- L-Glutamate <=> N-Acetyl-L-glutamate. Acetyl-CoA + L-Glutamate <=> CoA + N-Acetyl-L-glutamate (R00259, EC 2.3.1.1). Catalysed by bifunctional N-acetylglutamate synthase/kinase: XFLM_06840.
- N-Acetyl-L-glutamate <=> N-Acetyl-L-glutamate 5-phosphate. ATP + N-Acetyl-L-glutamate <=> ADP + N-Acetyl-L-glutamate 5-phosphate (R02649, EC 2.7.2.8). Catalysed by bifunctional N-acetylglutamate synthase/kinase: XFLM_06840.
- Uroporphyrinogen I <=> Coproporphyrinogen I. Uroporphyrinogen I <=> Coproporphyrinogen I + 4 CO2 (R04972, EC 4.1.1.37). Catalysed by uroporphyrinogen decarboxylase: hemE.
- Heme <=> Heme O. Heme + H2O + trans,trans-Farnesyl diphosphate <=> Heme O + Diphosphate (R07411, EC 2.5.1.141). Catalysed by heme o synthase: XFLM_08515.
- Heme O <=> Heme A. Heme O + H2O + 2 Acceptor <=> Heme A + 2 Reduced acceptor (R07412, EC 1.17.99.9). Catalysed by heme a synthase: XFLM_08510.
- 3-Phospho-D-glycerate <=> 3-Phospho-D-glyceroyl phosphate. ATP + 3-Phospho-D-glycerate <=> ADP + 3-Phospho-D-glyceroyl phosphate (R01512, EC 2.7.2.3). Catalysed by phosphoglycerate kinase: pgk (XFLM_03690).
- 3-Phospho-D-glycerate <=> 3-Phosphonooxypyruvate. 3-Phospho-D-glycerate + NAD+ <=> 3-Phosphonooxypyruvate + NADH + H+ (R01513, EC 1.1.1.95). Catalysed by D-3-phosphoglycerate dehydrogenase / 2-oxoglutarate reductase: XFLM_00335.
- L-Serine <=> Pyruvate. L-Serine <=> Pyruvate + Ammonia (R00220, EC 4.3.1.19). Catalysed by threonine dehydratase: XFLM_10980.
- O-Phospho-L-serine <=> 3-Phosphonooxypyruvate. O-Phospho-L-serine + 2-Oxoglutarate <=> 3-Phosphonooxypyruvate + L-Glutamate (R04173, EC 2.6.1.52). Catalysed by phosphoserine aminotransferase: XFLM_00910.
- L-Serine <=> L-Cysteine. L-Serine + Hydrogen sulfide <=> L-Cysteine + H2O (R00891, EC 4.2.1.22). Catalysed by cystathionine beta-synthase: XFLM_01955.
- L-Serine <=> L-Cystathionine. L-Serine + L-Homocysteine <=> L-Cystathionine + H2O (R01290, EC 4.2.1.22). Catalysed by cystathionine beta-synthase: XFLM_01955.
- 2-(2'-Methylthio)ethylmalic acid <=> 3-(2'-Methylthio)ethylmalic acid (R08620, EC 4.2.1.170). Catalysed by 3-isopropylmalate/(R)-2-methylmalate dehydratase large subunit: XFLM_01140.
- 2-Oxo-5-methylthiopentanoic acid <=> Homomethionine. 2-Oxo-5-methylthiopentanoic acid + L-Amino acid <=> Homomethionine + 2-Oxo acid (R08622, EC 2.6.1.-). Catalysed by branched-chain amino acid aminotransferase: XFLM_09695.
- 2-Phospho-D-glycerate <=> Phosphoenolpyruvate. 2-Phospho-D-glycerate <=> Phosphoenolpyruvate + H2O (R00658, EC 4.2.1.11). Catalysed by enolase 1/2/3: eno (XFLM_08195).
- 2-Phospho-D-glycerate <=> 3-Phospho-D-glycerate (R01518, EC 5.4.2.11). Catalysed by 2,3-bisphosphoglycerate-dependent phosphoglycerate mutase: gpmA (XFLM_10215).
- Ammonia <=> L-Glutamine. L-Glutamine + H2O <=> L-Glutamate + Ammonia (R00256, EC 6.3.5.5). Catalysed by carbamoyl-phosphate synthase large subunit: carB; carbamoyl-phosphate synthase small subunit: XFLM_07385.
- L-Proline <=> (S)-1-Pyrroline-5-carboxylate. L-Proline + NAD+ <=> (S)-1-Pyrroline-5-carboxylate + NADH + H+ (R01248, EC 1.5.1.2). Catalysed by pyrroline-5-carboxylate reductase: XFLM_04835.
- L-Proline <=> (S)-1-Pyrroline-5-carboxylate. L-Proline + NADP+ <=> (S)-1-Pyrroline-5-carboxylate + NADPH + H+ (R01251, EC 1.5.1.2). Catalysed by pyrroline-5-carboxylate reductase: XFLM_04835.
- ATP + Glycerol <=> ADP + sn-Glycerol 3-phosphate (R00847, EC 2.7.1.30). Catalysed by glycerol kinase: glpK (XFLM_00615).
- Links Triacylglycerol and 1,2-Diacyl-sn-glycerol. Triacylglycerol + H2O <=> 1,2-Diacyl-sn-glycerol + Fatty acid (R02250, EC 3.1.1.3). Catalysed by triacylglycerol lipase: XFLM_07745.
- CDP-diacylglycerol <=> Phosphatidylserine. CDP-diacylglycerol + L-Serine <=> CMP + Phosphatidylserine (R01800, EC 2.7.8.8). Catalysed by CDP-diacylglycerol---serine O-phosphatidyltransferase: XFLM_02455.
- Phosphatidylserine <=> Phosphatidylethanolamine. Phosphatidylserine <=> Phosphatidylethanolamine + CO2 (R02055, EC 4.1.1.65). Catalysed by phosphatidylserine decarboxylase: psd (XFLM_08545).
- Phosphatidate <=> CDP-diacylglycerol. CTP + Phosphatidate <=> Diphosphate + CDP-diacylglycerol (R01799, EC 2.7.7.41). Catalysed by phosphatidate cytidylyltransferase: XFLM_07040.
- 1,2-Diacyl-sn-glycerol <=> Phosphatidate. ATP + 1,2-Diacyl-sn-glycerol <=> ADP + Phosphatidate (R02240, EC 2.7.1.107). Catalysed by diacylglycerol kinase (ATP): XFLM_00950.
- ADP <=> ATP. ATP + NDP <=> ADP + Nucleoside triphosphate (R00331, EC 2.7.4.6). Catalysed by nucleoside-diphosphate kinase: ndk (XFLM_02395).
- L-Glutamate 5-semialdehyde <=> L-Glutamyl 5-phosphate. L-Glutamate 5-semialdehyde + Orthophosphate + NADP+ <=> L-Glutamyl 5-phosphate + NADPH + H+ (R03313, EC 1.2.1.41). Catalysed by glutamate-5-semialdehyde dehydrogenase: proA (XFLM_06860).
- N-Acetyl-L-glutamate 5-semialdehyde <=> N-Acetyl-L-glutamate 5-phosphate. N-Acetyl-L-glutamate 5-semialdehyde + Orthophosphate + NADP+ <=> N-Acetyl-L-glutamate 5-phosphate + NADPH + H+ (R03443, EC 1.2.1.38). Catalysed by N-acetyl-gamma-glutamyl-phosphate reductase: argC (XFLM_06845).
- S-Adenosylmethioninamine + Putrescine <=> Spermidine. S-Adenosylmethioninamine + Putrescine <=> 5'-Methylthioadenosine + Spermidine (R01920, EC 2.5.1.16). Catalysed by spermidine synthase: XFLM_05830.
- sn-Glycerol 3-phosphate <=> Glycerone phosphate. sn-Glycerol 3-phosphate + NAD+ <=> Glycerone phosphate + NADH + H+ (R00842, EC 1.1.1.94). Catalysed by glycerol-3-phosphate dehydrogenase (NAD(P)+): gpsA (XFLM_11090).
- sn-Glycerol 3-phosphate <=> Glycerone phosphate. sn-Glycerol 3-phosphate + NADP+ <=> Glycerone phosphate + NADPH + H+ (R00844, EC 1.1.1.94). Catalysed by glycerol-3-phosphate dehydrogenase (NAD(P)+): gpsA.
- sn-Glycerol 3-phosphate <=> Glycerone phosphate. sn-Glycerol 3-phosphate + FAD <=> Glycerone phosphate + FADH2 (R00848, EC 1.1.5.3). Catalysed by glycerol-3-phosphate dehydrogenase: glpD (XFLM_00605).
- sn-Glycerol 3-phosphate <=> 1-Acyl-sn-glycerol 3-phosphate. sn-Glycerol 3-phosphate + Acyl-CoA <=> 1-Acyl-sn-glycerol 3-phosphate + CoA (R00851, EC 2.3.1.15). Catalysed by glycerol-3-phosphate O-acyltransferase: XFLM_06965.
- D-Ribulose 5-phosphate <=> D-Xylulose 5-phosphate (R01529, EC 5.1.3.1). Catalysed by ribulose-phosphate 3-epimerase: XFLM_06135.
- 2-Polyprenyl-6-methoxyphenol <=> 2-Polyprenyl-6-methoxy-1,4-benzoquinone. 2-Polyprenyl-6-methoxyphenol + Oxygen <=> 2-Polyprenyl-6-methoxy-1,4-benzoquinone + H2O (R08773, EC 1.14.13.-). Catalysed by 2-octaprenyl-6-methoxyphenol hydroxylase: XFLM_03640.
- 2-Polyprenyl-6-methoxy-1,4-benzoquinone <=> 2-Polyprenyl-3-methyl-6-methoxy-1,4-benzoquinone. 2-Polyprenyl-6-methoxy-1,4-benzoquinone + S-Adenosyl-L-methionine <=> 2-Polyprenyl-3-methyl-6-methoxy-1,4-benzoquinone + S-Adenosyl-L-homocysteine (R08774). Catalysed by demethylmenaquinone methyltransferase / 2-methoxy-6-polyprenyl-1,4-benzoquinol methylase: ubiE.
- 2-Polyprenyl-3-methyl-6-methoxy-1,4-benzoquinone <=> 2-Polyprenyl-3-methyl-5-hydroxy-6-methoxy-1,4-benzoquinone. 2-Polyprenyl-3-methyl-6-methoxy-1,4-benzoquinone + Reduced acceptor + Oxygen <=> 2-Polyprenyl-3-methyl-5-hydroxy-6-methoxy-1,4-benzoquinone + Acceptor + H2O (R08775, EC 1.14.13.-). Catalysed by 3-demethoxyubiquinol 3-hydroxylase: XFLM_03645; 3-demethoxyubiquinol 3-hydroxylase: XFLM_09360.
- D-Fructose 6-phosphate <=> D-Fructose 1,6-bisphosphate. ATP + D-Fructose 6-phosphate <=> ADP + D-Fructose 1,6-bisphosphate (R00756, EC 2.7.1.11). Catalysed by ATP-dependent phosphofructokinase / diphosphate-dependent phosphofructokinase: XFLM_06420.
- D-Fructose 1,6-bisphosphate <=> Glycerone phosphate + D-Glyceraldehyde 3-phosphate (R01068, EC 4.1.2.13). Catalysed by fructose-bisphosphate aldolase, class I: XFLM_03680.
- D-Glyceraldehyde 3-phosphate <=> Glycerone phosphate (R01015, EC 5.3.1.1). Catalysed by triosephosphate isomerase (TIM): tpiA (XFLM_06580).
- D-Glyceraldehyde 3-phosphate <=> 3-Phospho-D-glyceroyl phosphate. D-Glyceraldehyde 3-phosphate + Orthophosphate + NAD+ <=> 3-Phospho-D-glyceroyl phosphate + NADH + H+ (R01061, EC 1.2.1.12). Catalysed by glyceraldehyde 3-phosphate dehydrogenase (phosphorylating): XFLM_02400.
- D-Glyceraldehyde 3-phosphate + D-Fructose 6-phosphate <=> D-Erythrose 4-phosphate + D-Xylulose 5-phosphate. D-Fructose 6-phosphate + D-Glyceraldehyde 3-phosphate <=> D-Erythrose 4-phosphate + D-Xylulose 5-phosphate (R01067, EC 2.2.1.1). Catalysed by transketolase: XFLM_10000.
- D-Glyceraldehyde 3-phosphate + Sedoheptulose 7-phosphate <=> D-Xylulose 5-phosphate + D-Ribose 5-phosphate. Sedoheptulose 7-phosphate + D-Glyceraldehyde 3-phosphate <=> D-Ribose 5-phosphate + D-Xylulose 5-phosphate (R01641, EC 2.2.1.1). Catalysed by transketolase: XFLM_10000.
- D-Ribose 5-phosphate <=> 5-Phospho-alpha-D-ribose 1-diphosphate. ATP + D-Ribose 5-phosphate <=> AMP + 5-Phospho-alpha-D-ribose 1-diphosphate (R01049, EC 2.7.6.1). Catalysed by ribose-phosphate pyrophosphokinase: XFLM_04575.
- D-Fructose 6-phosphate <=> D-Fructose 1,6-bisphosphate. Diphosphate + D-Fructose 6-phosphate <=> Orthophosphate + D-Fructose 1,6-bisphosphate (R00764, EC 2.7.1.90). Catalysed by ATP-dependent phosphofructokinase / diphosphate-dependent phosphofructokinase: XFLM_06420.
- 2-Oxoadipate <=> Glutaryl-CoA. 2-Oxoadipate + CoA + NAD+ <=> Glutaryl-CoA + CO2 + NADH + H+ (R01933, EC 1.2.1.-). Catalysed by 2-oxoglutarate dehydrogenase E2 component (dihydrolipoamide succinyltransferase): XFLM_09415.
- Indole <=> L-Tryptophan. L-Serine + Indole <=> L-Tryptophan + H2O (R00674, EC 4.2.1.20). Catalysed by tryptophan synthase alpha chain: trpA; tryptophan synthase beta chain: XFLM_08605.
- S-Adenosyl-L-methionine <=> S-Adenosylmethioninamine. S-Adenosyl-L-methionine + H+ <=> S-Adenosylmethioninamine + CO2 (R00178, EC 4.1.1.50). Catalysed by S-adenosylmethionine decarboxylase: XFLM_09365.
- L-Arginine <=> Urea + L-Ornithine. L-Arginine + H2O <=> L-Ornithine + Urea (R00551, EC 3.5.3.1). Catalysed by arginase: XFLM_08030.
- L-Arginine <=> Agmatine. L-Arginine <=> Agmatine + CO2 (R00566, EC 4.1.1.19). Catalysed by arginine decarboxylase: XFLM_05840.
- Prephenate <=> 3-(4-Hydroxyphenyl)pyruvate. Prephenate + NAD+ <=> 3-(4-Hydroxyphenyl)pyruvate + CO2 + NADH + H+ (R01728, EC 1.3.1.12). Catalysed by prephenate dehydrogenase: XFLM_00965.
- Isocitrate <=> 2-Oxoglutarate. Isocitrate + NAD+ <=> 2-Oxoglutarate + CO2 + NADH + H+ (R00709, EC 1.1.1.41). Catalysed by isocitrate dehydrogenase (NAD+): XFLM_04360.
- Isocitrate <=> Oxalosuccinate. Isocitrate + NADP+ <=> Oxalosuccinate + NADPH + H+ (R01899, EC 1.1.1.42). Catalysed by isocitrate dehydrogenase: XFLM_04785.
- Oxalosuccinate <=> 2-Oxoglutarate. Oxalosuccinate <=> 2-Oxoglutarate + CO2 (R00268, EC 1.1.1.42). Catalysed by isocitrate dehydrogenase: XFLM_04785.
- (S)-Malate <=> Oxaloacetate. (S)-Malate + Quinone <=> Oxaloacetate + Hydroquinone (R00361, EC 1.1.5.4). Catalysed by malate dehydrogenase (quinone): XFLM_03125.
- (S)-Malate <=> Fumarate. (S)-Malate <=> Fumarate + H2O (R01082, EC 4.2.1.2). Catalysed by fumarate hydratase, class I: XFLM_10325; fumarate hydratase, class II: fumC (XFLM_09435).
- D-Glucose 1-phosphate <=> alpha-D-Glucose 6-phosphate (R00959, EC 5.4.2.2). Catalysed by phosphomannomutase / phosphoglucomutase: XFLM_05885, XFLM_06365.
- alpha-D-Glucose 6-phosphate <=> beta-D-Glucose 6-phosphate (R02739, EC 5.1.3.15, 5.3.1.9). Catalysed by glucose-6-phosphate 1-epimerase: XFLM_00625; glucose-6-phosphate isomerase: pgi (XFLM_06235).
- beta-D-Glucose 6-phosphate <=> D-Glucono-1,5-lactone 6-phosphate. beta-D-Glucose 6-phosphate + NADP+ <=> D-Glucono-1,5-lactone 6-phosphate + NADPH + H+ (R02736, EC 1.1.1.363, 1.1.1.49). Catalysed by glucose-6-phosphate 1-dehydrogenase: XFLM_07105.
- D-Glucono-1,5-lactone 6-phosphate <=> 6-Phospho-D-gluconate. D-Glucono-1,5-lactone 6-phosphate + H2O <=> 6-Phospho-D-gluconate (R02035, EC 3.1.1.31). Catalysed by 6-phosphogluconolactonase: XFLM_07095.
- beta-D-Glucose 6-phosphate <=> D-Glucono-1,5-lactone 6-phosphate. beta-D-Glucose 6-phosphate + NAD+ <=> D-Glucono-1,5-lactone 6-phosphate + NADH + H+ (R10907, EC 1.1.1.363). Catalysed by glucose-6-phosphate 1-dehydrogenase: XFLM_07105.
- alpha-D-Glucose 6-phosphate <=> beta-D-Fructose 6-phosphate (R02740, EC 5.3.1.9). Catalysed by glucose-6-phosphate isomerase: pgi.
- alpha-D-Glucose 6-phosphate <=> D-Fructose 6-phosphate (R13199, EC 5.3.1.9). Catalysed by glucose-6-phosphate isomerase: pgi.
- D-Glucose 1-phosphate <=> D-Glucose 6-phosphate (R08639, EC 5.4.2.2). Catalysed by phosphomannomutase / phosphoglucomutase: XFLM_05885, XFLM_06365.
- D-Glucose 6-phosphate <=> D-Glucose. ATP + D-Glucose <=> ADP + D-Glucose 6-phosphate (R00299, EC 2.7.1.2). Catalysed by glucokinase: glk (XFLM_07100), XFLM_08985.
- D-Glucono-1,5-lactone <=> D-Gluconic acid. D-Glucono-1,5-lactone + H2O <=> D-Gluconic acid (R01519, EC 3.1.1.17). Catalysed by gluconolactonase: XFLM_08220.
- D-Glucose 6-phosphate <=> D-Fructose 6-phosphate (R00771, EC 5.3.1.9). Catalysed by glucose-6-phosphate isomerase: pgi.
- 1D-myo-Inositol 3-phosphate <=> myo-Inositol. 1D-myo-Inositol 3-phosphate + H2O <=> myo-Inositol + Orthophosphate (R01187, EC 3.1.3.25). Catalysed by myo-inositol-1(or 4)-monophosphatase: XFLM_01670.
- L-Homoserine <=> O-Succinyl-L-homoserine. Succinyl-CoA + L-Homoserine <=> CoA + O-Succinyl-L-homoserine (R01777, EC 2.3.1.46). Catalysed by homoserine O-acetyltransferase/O-succinyltransferase: metX (XFLM_01625), XFLM_03505.
- Succinate <=> Succinyl-CoA. ATP + Succinate + CoA <=> ADP + Orthophosphate + Succinyl-CoA (R00405, EC 6.2.1.5). Catalysed by succinyl-CoA synthetase alpha subunit: XFLM_04140; succinyl-CoA synthetase beta subunit: sucC (XFLM_04135).
- Succinate <=> Fumarate. Quinone + Succinate <=> Hydroquinone + Fumarate (R02164, EC 1.3.5.1). Catalysed by succinate dehydrogenase flavoprotein subunit: sdhA (XFLM_07135); succinate dehydrogenase iron-sulfur subunit: sdhB (XFLM_07140); succinate dehydrogenase cytochrome b subunit: XFLM_07125; succinate dehydrogenase membrane anchor subunit: XFLM_07130.
- L-Threonine <=> 2-Oxobutanoate. L-Threonine <=> 2-Oxobutanoate + Ammonia (R00996, EC 4.3.1.19). Catalysed by threonine dehydratase: XFLM_10980.
- Fe-coproporphyrin III <=> Coproporphyrin III. Fe-coproporphyrin III + 2 H+ <=> Coproporphyrin III + Fe2+ (R11329, EC 4.99.1.9). Catalysed by protoporphyrin/coproporphyrin ferrochelatase: hemH.
- Aminofructose 6-phosphate <=> Iminoerythrose 4-phosphate. Aminofructose 6-phosphate + D-Ribose 5-phosphate <=> Iminoerythrose 4-phosphate + Sedoheptulose 7-phosphate (R06590, EC 2.2.1.1). Catalysed by transketolase: XFLM_10000.
- AMP <=> ADP. ATP + AMP <=> 2 ADP (R00127, EC 2.7.4.3). Catalysed by adenylate kinase: adk (XFLM_06425).
- IMP <=> 1-(5'-Phosphoribosyl)-5-formamido-4-imidazolecarboxamide. IMP + H2O <=> 1-(5'-Phosphoribosyl)-5-formamido-4-imidazolecarboxamide (R01127, EC 3.5.4.10). Catalysed by phosphoribosylaminoimidazolecarboxamide formyltransferase / IMP cyclohydrolase: purH (XFLM_09805).
- IMP <=> Xanthosine 5'-phosphate. IMP + NAD+ + H2O <=> Xanthosine 5'-phosphate + NADH + H+ (R01130, EC 1.1.1.205). Catalysed by IMP dehydrogenase: XFLM_01430.
- Xanthosine 5'-phosphate <=> Xanthine. Xanthosine 5'-phosphate + Diphosphate <=> Xanthine + 5-Phospho-alpha-D-ribose 1-diphosphate (R02142, EC 2.4.2.8). Catalysed by hypoxanthine phosphoribosyltransferase: XFLM_01040.
- Xanthosine 5'-phosphate <=> Xanthosine. Xanthosine 5'-phosphate + H2O <=> Xanthosine + Orthophosphate (R02719, EC 3.1.3.5). Catalysed by 5'/3'-nucleotidase: surE (XFLM_03520).
- L-Asparagine <=> L-Aspartate. L-Asparagine + H2O <=> L-Aspartate + Ammonia (R00485, EC 3.5.1.1). Catalysed by L-asparaginase: XFLM_07335.
- Sulfate <=> Adenylyl sulfate. ATP + Sulfate <=> Diphosphate + Adenylyl sulfate (R00529, EC 2.7.7.4). Catalysed by bifunctional enzyme CysN/CysC: XFLM_09185; sulfate adenylyltransferase subunit 2: XFLM_09180.
- L-Asparagine <=> L-Aspartate. ATP + L-Aspartate + L-Glutamine + H2O <=> AMP + Diphosphate + L-Asparagine + L-Glutamate (R00578, EC 6.3.5.4). Catalysed by asparagine synthase (glutamine-hydrolysing): asnB (XFLM_05715).
- N-Acetylornithine <=> L-Ornithine. N-Acetylornithine + H2O <=> Acetate + L-Ornithine (R00669, EC 3.5.1.16). Catalysed by acetylornithine deacetylase: XFLM_06835.
- Ethanol <=> Acetaldehyde. Ethanol + NADP+ <=> Acetaldehyde + NADPH + H+ (R00746, EC 1.1.1.2). Catalysed by alcohol dehydrogenase (NADP+): XFLM_01185, XFLM_07520.
- 5-Phosphoribosylamine <=> 5-Phospho-alpha-D-ribose 1-diphosphate. 5-Phosphoribosylamine + Diphosphate + L-Glutamate <=> L-Glutamine + 5-Phospho-alpha-D-ribose 1-diphosphate + H2O (R01072, EC 2.4.2.14). Catalysed by amidophosphoribosyltransferase: XFLM_09940.
- L-Leucine <=> 4-Methyl-2-oxopentanoate. L-Leucine + 2-Oxoglutarate <=> 4-Methyl-2-oxopentanoate + L-Glutamate (R01090, EC 2.6.1.42). Catalysed by branched-chain amino acid aminotransferase: XFLM_09695.
- Butanoyl-CoA <=> Crotonoyl-CoA. Butanoyl-CoA + NAD+ <=> Crotonoyl-CoA + NADH + H+ (R01171, EC 1.3.1.44). Catalysed by enoyl-[acyl-carrier protein] reductase / trans-2-enoyl-CoA reductase (NAD+): XFLM_10900.
- beta-D-Glucose <=> beta-D-Glucose 6-phosphate. ATP + beta-D-Glucose <=> ADP + beta-D-Glucose 6-phosphate (R01600, EC 2.7.1.2). Catalysed by glucokinase: glk, XFLM_08985.
- alpha-D-Glucose <=> alpha-D-Glucose 6-phosphate. ATP + alpha-D-Glucose <=> ADP + alpha-D-Glucose 6-phosphate (R01786, EC 2.7.1.2). Catalysed by glucokinase: glk, XFLM_08985.
- N-Acetylornithine <=> N-Acetyl-L-glutamate 5-semialdehyde. N-Acetylornithine + 2-Oxoglutarate <=> N-Acetyl-L-glutamate 5-semialdehyde + L-Glutamate (R02283, EC 2.6.1.11). Catalysed by acetylornithine/N-succinyldiaminopimelate aminotransferase: argD (XFLM_08830).
- Prunasin <=> Mandelonitrile. Prunasin + H2O <=> Mandelonitrile + D-Glucose (R02558, EC 3.2.1.21). Catalysed by beta-glucosidase: XFLM_02470.
- Prunasin <=> Amygdalin. Prunasin + D-Glucose <=> Amygdalin + H2O (R02985, EC 3.2.1.21). Catalysed by beta-glucosidase: XFLM_02470.
- 5-Phosphoribosylamine <=> 5'-Phosphoribosylglycinamide. ATP + 5-Phosphoribosylamine + Glycine <=> ADP + Orthophosphate + 5'-Phosphoribosylglycinamide (R04144, EC 6.3.4.13). Catalysed by phosphoribosylamine---glycine ligase: XFLM_09800.
- 5'-Phosphoribosylglycinamide <=> 5'-Phosphoribosyl-N-formylglycinamide. 10-Formyltetrahydrofolate + 5'-Phosphoribosylglycinamide <=> Tetrahydrofolate + 5'-Phosphoribosyl-N-formylglycinamide (R04325, EC 2.1.2.2). Catalysed by phosphoribosylglycinamide formyltransferase 1: purN (XFLM_02045).
- 5'-Phosphoribosyl-N-formylglycinamide <=> 2-(Formamido)-N1-(5'-phosphoribosyl)acetamidine. ATP + 5'-Phosphoribosyl-N-formylglycinamide + L-Glutamine + H2O <=> ADP + Orthophosphate + 2-(Formamido)-N1-(5'-phosphoribosyl)acetamidine + L-Glutamate (R04463, EC 6.3.5.3). Catalysed by phosphoribosylformylglycinamidine synthase: XFLM_08810.
- 2-(Formamido)-N1-(5'-phosphoribosyl)acetamidine <=> Aminoimidazole ribotide. ATP + 2-(Formamido)-N1-(5'-phosphoribosyl)acetamidine <=> ADP + Orthophosphate + Aminoimidazole ribotide (R04208, EC 6.3.3.1). Catalysed by phosphoribosylformylglycinamidine cyclo-ligase: XFLM_02040.
- Aminoimidazole ribotide <=> 5-Carboxyamino-1-(5-phospho-D-ribosyl)imidazole. ATP + Aminoimidazole ribotide + HCO3- <=> ADP + Orthophosphate + 5-Carboxyamino-1-(5-phospho-D-ribosyl)imidazole (R07404, EC 6.3.4.18). Catalysed by 5-(carboxyamino)imidazole ribonucleotide synthase: XFLM_04665.
- 5-Carboxyamino-1-(5-phospho-D-ribosyl)imidazole <=> 1-(5-Phospho-D-ribosyl)-5-amino-4-imidazolecarboxylate (R07405, EC 5.4.99.18). Catalysed by 5-(carboxyamino)imidazole ribonucleotide mutase: XFLM_04670.
- 1-(5-Phospho-D-ribosyl)-5-amino-4-imidazolecarboxylate <=> 1-(5'-Phosphoribosyl)-5-amino-4-(N-succinocarboxamide)-imidazole. ATP + 1-(5-Phospho-D-ribosyl)-5-amino-4-imidazolecarboxylate + L-Aspartate <=> ADP + Orthophosphate + 1-(5'-Phosphoribosyl)-5-amino-4-(N-succinocarboxamide)-imidazole (R04591, EC 6.3.2.6). Catalysed by phosphoribosylaminoimidazole-succinocarboxamide synthase: XFLM_06125.
- 1-(5'-Phosphoribosyl)-5-amino-4-(N-succinocarboxamide)-imidazole <=> 1-(5'-Phosphoribosyl)-5-amino-4-imidazolecarboxamide. 1-(5'-Phosphoribosyl)-5-amino-4-(N-succinocarboxamide)-imidazole <=> Fumarate + 1-(5'-Phosphoribosyl)-5-amino-4-imidazolecarboxamide (R04559, EC 4.3.2.2). Catalysed by adenylosuccinate lyase: XFLM_09430.
- 1-(5'-Phosphoribosyl)-5-amino-4-imidazolecarboxamide <=> 1-(5'-Phosphoribosyl)-5-formamido-4-imidazolecarboxamide. 10-Formyltetrahydrofolate + 1-(5'-Phosphoribosyl)-5-amino-4-imidazolecarboxamide <=> Tetrahydrofolate + 1-(5'-Phosphoribosyl)-5-formamido-4-imidazolecarboxamide (R04560, EC 2.1.2.3). Catalysed by phosphoribosylaminoimidazolecarboxamide formyltransferase / IMP cyclohydrolase: purH.
- 2-Octaprenyl-6-methoxy-1,4-benzoquinone <=> 2-Octaprenyl-3-methyl-6-methoxy-1,4-benzoquinone. 2-Octaprenyl-6-methoxy-1,4-benzoquinone + S-Adenosyl-L-methionine <=> 2-Octaprenyl-3-methyl-6-methoxy-1,4-benzoquinone + S-Adenosyl-L-homocysteine (R04990). Catalysed by demethylmenaquinone methyltransferase / 2-methoxy-6-polyprenyl-1,4-benzoquinol methylase: ubiE.
- 2-Octaprenyl-3-methyl-5-hydroxy-6-methoxy-1,4-benzoquinone <=> Ubiquinone-8. 2-Octaprenyl-3-methyl-5-hydroxy-6-methoxy-1,4-benzoquinone + S-Adenosyl-L-methionine <=> Ubiquinone-8 + S-Adenosyl-L-homocysteine (R05614, EC 2.1.1.64). Catalysed by 2-polyprenyl-6-hydroxyphenyl methylase / 3-demethylubiquinone-9 3-methyltransferase: XFLM_01645.
- UDP-glucose <=> D-Glucose 1-phosphate. UTP + D-Glucose 1-phosphate <=> Diphosphate + UDP-glucose (R00289, EC 2.7.7.9). Catalysed by UTP--glucose-1-phosphate uridylyltransferase: XFLM_01440.
- D-Fructose <=> D-Fructose 6-phosphate. ATP + D-Fructose <=> ADP + D-Fructose 6-phosphate (R00760, EC 2.7.1.4). Catalysed by fructokinase: XFLM_11625.

Other genes on the map
- XFLM_01495: Nitrilase/cyanide hydratase and apolipoprotein N-acyltransferase [K12251; EC 3.5.1.53]

Modules complete in this genome
- Valine/isoleucine biosynthesis, pyruvate => valine / 2-oxobutanoate => isoleucine (M00019)
- Tryptophan biosynthesis, chorismate => tryptophan (M00023)
- Phenylalanine biosynthesis, chorismate => phenylpyruvate => phenylalanine (M00024)
- Histidine biosynthesis, PRPP => histidine (M00026)
- Threonine biosynthesis, aspartate => homoserine => threonine (M00018)
- Heme biosynthesis, plants and bacteria, glutamate => heme (M00121)
- Leucine biosynthesis, 2-oxoisovalerate => 2-oxoisocaproate (M00432)
- Siroheme biosynthesis, glutamyl-tRNA => siroheme (M00846)
- dTDP-L-Rha biosynthesis, Glc-1P => dTDP-L-Rha (M00793)

Related pathways
- Glycolysis / Gluconeogenesis; Citrate cycle (TCA cycle); Pentose phosphate pathway; Ascorbate and aldarate metabolism; Ubiquinone and other terpenoid-quinone biosynthesis; Arginine biosynthesis; Purine metabolism; Alanine, aspartate and glutamate metabolism; Glycine, serine and threonine metabolism; Monobactam biosynthesis; Cysteine and methionine metabolism; Valine, leucine and isoleucine degradation; Valine, leucine and isoleucine biosynthesis; Lysine biosynthesis; Carbapenem biosynthesis; Histidine metabolism; Phenylalanine, tyrosine and tryptophan biosynthesis; Novobiocin biosynthesis; Cyanoamino acid metabolism; Starch and sucrose metabolism; Streptomycin biosynthesis; Polyketide sugar unit biosynthesis; Acarbose and validamycin biosynthesis; Glycerophospholipid metabolism; Glyoxylate and dicarboxylate metabolism; Butanoate metabolism; Riboflavin metabolism; Pantothenate and CoA biosynthesis; Porphyrin metabolism; Terpenoid backbone biosynthesis; Biosynthesis of various plant secondary metabolites
